One subsystem of iRS1563 (opencobra/m_model_collection), a genome-scale metabolic model of Zea mays: 18 reactions and 24 genes.
The model file names no subsystems; reactions are grouped by the subsystem or pathway that their identifiers have in BiGG, VMH, KEGG or MetaCyc, so a group may be only a fragment of its pathway.

- NADPH + Campest-4-en-3-one + H+ → 5alpha-Campestan-3-one + NADP+ in the cytoplasm. Campest-4-en-3-one,NADPH:steroid 5alpha-reductase, no gene assigned.
- NADPH + 5alpha-Campestan-3-one + H+ + Oxygen → 22alpha-Hydroxy-5alpha-campestan-3-one + H2O + NADP+ in the cytoplasm. 5alpha-Campestan-3-one,NADPH:brassinosteroid C22alpha-hydroxylase, no gene assigned.
- 22alpha-Hydroxy-5alpha-campestan-3-one ⇌ 3-Dehydro-6-deoxoteasterone in the cytoplasm. rxn11687, encoded by LOC100193070.
- 6-Deoxoteasterone ⇌ 3-Dehydro-6-deoxoteasterone in the cytoplasm. 6-Deoxoteasterone:brassinosteroid C3-oxidoreductase, encoded by LOC100274355 or GRMZM2G001314 or LOC100274316.
- Oxygen + 3-Dehydro-6-deoxoteasterone → H2O + 3-Dehydroteasterone in the cytoplasm. 3-Dehydro-6-deoxoteasterone:brassinosteroid C6-oxidase, encoded by LOC542221.
- Teasterone ⇌ 3-Dehydroteasterone in the cytoplasm. Teasterone:brassinosteroid C3-oxidoreductase, encoded by LOC103648617 or LOC100283790.
- 3-Dehydro-6-deoxoteasterone ⇌ 6-Deoxotyphasterol in the cytoplasm. rxn07305, encoded by LOC100280420 or LOC100273876.
- Oxygen + 6-Deoxotyphasterol → Typhasterol + H2O in the cytoplasm. 6-Deoxotyphasterol:brassinosteroid C6-oxidase, encoded by LOC100193476 or (LOC100280321 and LOC100280321 and LOC100280321 and LOC100216722) or (LOC542438 and LOC100280321).
- NADPH + H+ + Oxygen + 6-Oxocampestanol → Cathasterone + H2O + NADP+ in the cytoplasm. 6-Oxocampestanol,NADPH:brassinosteroid C22alpha-hydroxylase, encoded by LOC100281617.
- Cathasterone + Hydrogen-donor + Oxygen → Teasterone + Hydrogen-acceptor + H2O in the cytoplasm. 6-Deoxo-cathasterone:brassinosteroid C23alpha-hydroxylase, encoded by LOC100280079.
- NADPH + Campesterol + H+ + Oxygen → H2O + 22alpha-Hydroxy-campesterol + NADP+ in the cytoplasm. Campesterol,NADPH:brassinosteroid C22alpha-hydroxylase, encoded by LOC100283993.
- 6-Deoxocastasterone + Oxygen → 6alpha-Hydroxy-castasterone + H2O in the cytoplasm. 6-Deoxocastasterone:brassinosteroid C6-oxidase, encoded by LOC542093 or LOC542093 or LOC542573.
- 6alpha-Hydroxy-castasterone → Castasterone in the cytoplasm. rxn07284, encoded by LOC100284448.
- NADPH + Campest-4-en-3-one + H+ + Oxygen → 22alpha-Hydroxy-campest-4-en-3-one + H2O + NADP+ in the cytoplasm. Campest-4-en-3-one,NADPH:brassinosteroid C22alpha-hydroxylase, encoded by LOC541950 and LOC542030.
- NADPH + 22alpha-Hydroxy-campest-4-en-3-one + H+ → 22alpha-Hydroxy-5alpha-campestan-3-one + NADP+ in the cytoplasm. 22alpha-Hydroxy-campest-4-en-3-one,NADPH:steroid 5alpha-reductase, encoded by LOC100283382.
- NADPH + H+ + Oxygen + Campestanol → 6-Deoxocathasterone + H2O + NADP+ in the cytoplasm. Campesterol,NADPH:brassinosteroid C22alpha-hydroxylase, encoded by LOC100282911.
- 6-Deoxocathasterone + Oxygen → 6-Deoxoteasterone + H2O in the cytoplasm. 6-Deoxocathasterone:brassinosteroid C23alpha-hydroxylase, no gene assigned.
- 6-Deoxoteasterone + Oxygen → Teasterone + H2O in the cytoplasm. 6-Deoxoteasterone:brassinosteroid C6-oxidase, encoded by GRMZM2G060470.

Genes: LOC100281617, LOC100280079, LOC103648617, LOC100283790, LOC100283993, LOC100283382, LOC100274355, GRMZM2G001314, LOC100274316, LOC542093, LOC542573, LOC100284448, LOC541950, LOC542030, LOC100282911, GRMZM2G060470, LOC542221, LOC100193476, LOC100280321, LOC100216722, LOC542438, LOC100280420, LOC100273876, LOC100193070

Subsystem: Brassinosteroid biosynthesis